A KEGG organism pathway
Organism: Mycobacterium tuberculosis CAS/NITR204 (Prokaryotes > Bacteria > Actinomycetota > Mycobacterium)
Projected from a reference pathway through KEGG orthologs, so not all of it need apply to this organism.

Genes
- J113_r27499: 16S ribosomal RNA [K01977]
- J113_r27501: 23S ribosomal RNA [K01980]
- J113_r27497: 5S ribosomal RNA [K01985]
- rpsA (J113_11320): 30S ribosomal protein S1 [K02945]
- rpsB (J113_20025): 30S ribosomal protein S2 [K02967]
- rpsC (J113_05000): 30S ribosomal protein S3 [K02982]
- rpsD (J113_24210): 30S ribosomal protein S4 [K02986]
- rpsE (J113_05070): 30S ribosomal protein S5 [K02988]
- rpsF (J113_00340): 30S ribosomal protein S6 [K02990]
- J113_04840: 30S ribosomal protein S7 [K02992]
- rpsH (J113_05055): 30S ribosomal protein S8 [K02994]
- rpsI (J113_24100): 30S ribosomal protein S9 [K02996]
- rpsJ (J113_04955): 30S ribosomal protein S10 [K02946]
- J113_24215: 30S ribosomal protein S11 [K02948]
- rpsL (J113_04835): 30S ribosomal protein S12 [K02950]
- rpsM (J113_24220): 30S ribosomal protein S13 [K02952]
- rpsN (J113_05050): 30S ribosomal protein S14 [K02954]
- rpsO (J113_19310): 30S ribosomal protein S15 [K02956]
- rpsP (J113_20150): 30S ribosomal protein S16 [K02959]
- rpsQ (J113_05015): 30S ribosomal protein S17 [K02961]
- rpsR (J113_00350): 30S ribosomal protein S18 [K02963]
- J113_14155: 30S ribosomal protein S18 [K02963]
- rpsS (J113_04985): 30S ribosomal protein S19 [K02965]
- rpsT (J113_16770): 30S ribosomal protein S20 [K02968]
- rplA (J113_04575): 50S ribosomal protein L1 [K02863]
- rplB (J113_04980): 50S ribosomal protein L2 [K02886]
- rplD (J113_04970): 50S ribosomal protein L4 [K02926]
- rplE (J113_05045): 50S ribosomal protein L5 [K02931]
- rplF (J113_05060): 50S ribosomal protein L6 [K02933]
- rplI (J113_00355): 50S ribosomal protein L9 [K02939]
- rplK (J113_04570): 50S ribosomal protein L11 [K02867]
- rplM (J113_24105): 50S ribosomal protein L13 [K02871]
- rplN (J113_05035): 50S ribosomal protein L14 [K02874]
- rplO (J113_05080): 50S ribosomal protein L15 [K02876]
- rplP (J113_05005): 50S ribosomal protein L16 [K02878]
- rplQ (J113_24200): 50S ribosomal protein L17 [K02879]
- rplR (J113_05065): 50S ribosomal protein L18 [K02881]
- rplS (J113_20120): 50S ribosomal protein L19 [K02884]
- rplT (J113_11405): 50S ribosomal protein L20 [K02887]
- rplU (J113_16975): 50S ribosomal protein L21 [K02888]
- rplW (J113_04975): 50S ribosomal protein L23 [K02892]
- rplX (J113_05040): 50S ribosomal protein L24 [K02895]
- J113_07135: 50S ribosomal protein L25/general stress protein Ctc [K02897]
- rpmA (J113_16970): 50S ribosomal protein L27 [K02899]
- rpmB (J113_00720): 50S ribosomal protein L28 [K02902]
- rpmB (J113_14175): 50S ribosomal protein L28 [K02902]
- rpmB (J113_20735): 50S ribosomal protein L28 [K02902]
- J113_05010: 50S ribosomal protein L29 [K02904]
- rpmD (J113_05075): 50S ribosomal protein L30 [K02907]
- rpmE (J113_09070): 50S ribosomal protein L31 [K02909]
- J113_06885: 50S ribosomal protein L32 rpmF [K02911]
- rpmG (J113_04540): 50S ribosomal protein L33 [K02913]
- rpmG (J113_14170): 50S ribosomal protein L33 [K02913]
- rpmH (J113_27400): 50S ribosomal protein L34 [K02914]
- rpmI (J113_11400): 50S ribosomal protein L35 [K02916]
- rpmJ (J113_24225): 50S ribosomal protein L36 [K02919]

Name of this pathway: Ribosome - Mycobacterium tuberculosis CAS/NITR204
KEGG pathway mtuc03010
Class: Genetic Information Processing > Translation
